# D-Alanine Metabolism (SMP0380110)

Organism: Escherichia coli APEC O1
Category: Metabolite Pathway / Metabolic
Propagated by homology from SMP0000791

## Description
L-Alanine is an essential component of both proteins and Peptidoglycan. Peptidoglycan also contain about three molecules of D-alanine for every L-alanine, comprising of only about 10% of the total alanine synthesized flowing into peptidoglycan. (More info can be found at L-alanine metabolism pathway: PW000788 or SMP0000810) In this pathway, D-amino acid dehydrogenase degrades D-alanine to form pyruvate, pyruvate then serving as a source of carbon for central metabolism. D-alanine can be formed by either biosynthetic alanine racemase or catabolic alanine racemase. D-alanine is required for forming cell wall peptidoglycan (murein). D-alanine is metabolized by ATP driven D-alanine ligase A and B resulting in D-alanyl-D-alanine. This product is incorporated into peptidoglycan biosynthesis.

## References
PMID 3528126, PMID 1630901, PMID 9278503, PMID 1993184, PMID 16738553, PMID 7906689, PMID 8905232, PMID 8335265, PMID 8265357, PMID 10428950